One subsystem of AGORA 1.03 Bacillus nealsonii AAU1, a genome-scale metabolic model of Bacillus nealsonii AAU1: 7 reactions and 7 genes.

reaction | equation | compartment | EC | gene rule | PMID
Erythrose 4-phosphate dehydrogenase | D-Erythrose 4-phosphate + H2O + NAD+ <=> 4-Phospho-D-erythronate + 2 H+ + NADH | cytosol | 1.2.1.72 | g.31084.CDS.3486 | -
Pyridoxine biosynthesis glutamine amidotransferase | Glyceraldehyde 3-phosphate + L-glutamine + D-ribulose 5-phosphate(2-) => L-glutamate(1-) + 3 H2O + H+ + phosphate + Pyridoxal 5-phosphate | cytosol | - | g.31084.CDS.5110 or g.31084.CDS.5189 | -
O-Phospho-4-hydroxy-L-threonine:2-oxoglutarate aminotransferase | L-glutamate(1-) + 2-Oxo-3-hydroxy-4-phosphobutanoate <=> 2-Oxoglutarate + O-Phospho-4-hydroxy-L-threonine | cytosol | 2.6.1.52 | g.31084.CDS.1047 | -
4-Hydroxy-L-threonine synthase | H2O + O-Phospho-4-hydroxy-L-threonine => 4-Hydroxy-L-threonine + phosphate | cytosol | 4.2.3, 4.2.3.1 | g.31084.CDS.1372 or g.31084.CDS.3391 | -
Pyridoxamine Kinase | ATP + Pyridoxamine => ADP + H+ + Pyridoxamine 5-phosphate | cytosol | 2.7.1.35 | g.31084.CDS.1497 | -
Pyridoxal Kinase | ATP + Pyridoxal => ADP + H+ + Pyridoxal 5-phosphate | cytosol | 2.7.1.35 | g.31084.CDS.1497 | -
Pyridoxine Kinase | ATP + Pyridoxine => ADP + H+ + Pyridoxine 5-phosphate | cytosol | 2.7.1.35 | g.31084.CDS.1497 | -

Subsystem: Vitamin B6 metabolism